A KEGG organism pathway
Organism: Riemerella anatipestifer CH3 (Prokaryotes > Bacteria > Bacteroidota > Riemerella)
Derived from the reference map by orthology, which does not show that the pathway is active here.

[Genes]
M949_0981: ompa/motb domain protein [K02557]
M949_1684: RNA polymerase, sigma 70 subunit, rpod subfamily [K03086]
M949_0771: RNA polymerase, sigma 54 subunit, rpon/sigl [K03092]

This pathway is Flagellar assembly - Riemerella anatipestifer CH3.
KEGG pathway rat02040
Class: Cellular Processes > Cell motility
